Cardiolipin Biosynthesis CL(13:0/i-20:0/i-22:0/25:0) (SMP0625992)

Organism: Rattus norvegicus
Category: Metabolite Pathway / Metabolic
Propagated by homology from SMP0198699

Description:
Cardiolipin (CL) is an important component of the inner mitochondrial membrane where it constitutes about 20% of the total lipid composition. It is essential for the optimal function of numerous enzymes that are involved in mitochondrial energy metabolism (Wikipedia). Cardiolipin biosynthesis occurs mainly in the mitochondria, but there also exists an alternative synthesis route for CDP-diacylglycerol that takes place in the endoplasmic reticulum. This second route may supplement this pathway. All membrane-localized enzymes are coloured dark green in the image. First, dihydroxyacetone phosphate (or glycerone phosphate) from glycolysis is used by the cytosolic enzyme glycerol-3-phosphate dehydrogenase [NAD(+)] to synthesize sn-glycerol 3-phosphate. Second, the mitochondrial outer membrane enzyme glycerol-3-phosphate acyltransferase esterifies an acyl-group to the sn-1 position of sn-glycerol 3-phosphate to form 1-acyl-sn-glycerol 3-phosphate (lysophosphatidic acid or LPA). Third, the enzyme 1-acyl-sn-glycerol-3-phosphate acyltransferase converts LPA into phosphatidic acid (PA or 1,2-diacyl-sn-glycerol 3-phosphate) by esterifying an acyl-group to the sn-2 position of the glycerol backbone. PA is then transferred to the inner mitochondrial membrane to continue cardiolipin synthesis. Fourth, magnesium-dependent phosphatidate cytidylyltransferase catalyzes the conversion of PA into CDP-diacylglycerol. Fifth, CDP-diacylglycerol--glycerol-3-phosphate 3-phosphatidyltransferase synthesizes phosphatidylglycerophosphate (PGP). Sixth, phosphatidylglycerophosphatase and protein-tyrosine phosphatase dephosphorylates PGP to form phosphatidylglycerol (PG). Last, cardiolipin synthase catalyzes the synthesis of cardiolipin by transferring a phosphatidyl group from a second CDP-diacylglycerol to PG. It requires a divalent metal cation cofactor.

References:
PMID 15057822, PMID 22673903, PMID 15489334, PMID 15632090